Transport, extracellular in an organism or community that the file does not name
Subsystem of tmpcompute (MatheusAmorim7/archivesforfastcore), a genome-scale metabolic model of an organism or community that the file does not name. It holds 197 reactions.
The model file names no subsystems; reactions are grouped by the subsystem or pathway that their identifiers have in BiGG, VMH, KEGG or MetaCyc, so a group may be only a fragment of its pathway.

1. ATP-binding Cassette (ABC) TCDB:3.A.1.211.1 (r1515)
   Palmitate(c) [cyto] + ATP(c) [cyto] + H2O(c) [cyto] -> Palmitate(s) [ext] + ADP(c) [cyto] + Pi(c) [cyto]

2. ATP-binding Cassette (ABC) TCDB:3.A.1.211.1 (r1516)
   Oleate(c) [cyto] + ATP(c) [cyto] + H2O(c) [cyto] -> Oleate(s) [ext] + ADP(c) [cyto] + Pi(c) [cyto]

3. ATP-binding Cassette (ABC) TCDB:3.A.1.211.1 (r1517)
   Stearate(c) [cyto] + ATP(c) [cyto] + H2O(c) [cyto] -> Stearate(s) [ext] + ADP(c) [cyto] + Pi(c) [cyto]

4. ATP-binding Cassette (ABC) TCDB:3.A.1.211.1 (r1518)
   Linoleate(c) [cyto] + ATP(c) [cyto] + H2O(c) [cyto] -> Linoleate(s) [ext] + ADP(c) [cyto] + Pi(c) [cyto]

5. ATP-binding Cassette (ABC) TCDB:3.A.1.211.1 (r1519)
   Elaidate(c) [cyto] + ATP(c) [cyto] + H2O(c) [cyto] -> Elaidate(s) [ext] + ADP(c) [cyto] + Pi(c) [cyto]

6. ATP-binding Cassette (ABC) TCDB:3.A.1.211.1 (r1520)
   gamma-Linolenate(c) [cyto] + ATP(c) [cyto] + H2O(c) [cyto] -> gamma-Linolenate(s) [ext] + ADP(c) [cyto] + Pi(c) [cyto]

7. ATP-binding Cassette (ABC) TCDB:3.A.1.211.1 (r1521)
   Linolenate(c) [cyto] + ATP(c) [cyto] + H2O(c) [cyto] -> Linolenate(s) [ext] + ADP(c) [cyto] + Pi(c) [cyto]

8. ATP-binding Cassette (ABC) TCDB:3.A.1.211.1 (r1522)
   Lignocerate(c) [cyto] + ATP(c) [cyto] + H2O(c) [cyto] -> Lignocerate(s) [ext] + ADP(c) [cyto] + Pi(c) [cyto]

9. ATP-binding Cassette (ABC) TCDB:3.A.1.211.1 (r1523)
   Palmitolate(c) [cyto] + ATP(c) [cyto] + H2O(c) [cyto] -> Palmitolate(s) [ext] + ADP(c) [cyto] + Pi(c) [cyto]

10. ATP-binding Cassette (ABC) TCDB:3.A.1.211.1 (r1525)
   Dihomo-gamma-linolenate(c) [cyto] + ATP(c) [cyto] + H2O(c) [cyto] -> Dihomo-gamma-linolenate(s) [ext] + ADP(c) [cyto] + Pi(c) [cyto]

11. ATP-binding Cassette (ABC) TCDB:3.A.1.211.1 (r1527)
   decanoic-acid(c) [cyto] + ATP(c) [cyto] + H2O(c) [cyto] -> decanoic-acid(s) [ext] + ADP(c) [cyto] + Pi(c) [cyto]

12. ATP-binding Cassette (ABC) TCDB:3.A.1.211.1 (r1528)
   lauric-acid(c) [cyto] + ATP(c) [cyto] + H2O(c) [cyto] -> lauric-acid(s) [ext] + ADP(c) [cyto] + Pi(c) [cyto]

13. ATP-binding Cassette (ABC) TCDB:3.A.1.211.1 (r1529)
   myristic-acid(c) [cyto] + ATP(c) [cyto] + H2O(c) [cyto] -> myristic-acid(s) [ext] + ADP(c) [cyto] + Pi(c) [cyto]

14. ATP-binding Cassette (ABC) TCDB:3.A.1.208.15 (r1530)
   GSH(c) [cyto] + ATP(c) [cyto] + H2O(c) [cyto] -> GSH(s) [ext] + ADP(c) [cyto] + Pi(c) [cyto]

15. Resistance-Nodulation-Cell Division (RND) TCDB:2.A.60.1.14 (r2141)
   Taurocholate(s) [ext] + HCO3-(c) [cyto] + GSH(c) [cyto] <-> Taurocholate(c) [cyto] + HCO3-(s) [ext] + GSH(s) [ext]

16. Resistance-Nodulation-Cell Division (RND) TCDB:2.A.60.1.2 (r2313)
   Arachidonate(s) [ext] + HCO3-(c) [cyto] + GSH(c) [cyto] <-> Arachidonate(c) [cyto] + HCO3-(s) [ext] + GSH(s) [ext]

17. ATP-binding Cassette (ABC) TCDB:3.A.1.211.1 (r1514)
   Arachidonate(c) [cyto] + ATP(c) [cyto] + H2O(c) [cyto] -> Arachidonate(s) [ext] + ADP(c) [cyto] + Pi(c) [cyto]

18. Active transport (r0881)
   Acetate(c) [cyto] + Na+(c) [cyto] <-> Acetate(s) [ext] + Na+(s) [ext]

19. Major Facilitator(MFS) TCDB:2.A.1.13.1 (r2112)
   Acetate(s) [ext] + L-Lactate(c) [cyto] <-> Acetate(c) [cyto] + L-Lactate(s) [ext]

20. Y+LAT2 Utilized transport (r1672)
   Glycine(s) [ext] + Alanine(c) [cyto] + Na+(s) [ext] -> Glycine(c) [cyto] + Alanine(s) [ext] + Na+(c) [cyto]

21. Y+LAT2 Utilized transport (r1687)
   Alanine(s) [ext] + Glycine(c) [cyto] + Na+(s) [ext] -> Alanine(c) [cyto] + Glycine(s) [ext] + Na+(c) [cyto]

22. Y+LAT2 Utilized transport (r1673)
   Glycine(s) [ext] + Glutamine(c) [cyto] + Na+(s) [ext] -> Glycine(c) [cyto] + Glutamine(s) [ext] + Na+(c) [cyto]

23. Y+LAT2 Utilized transport (r1702)
   Glutamine(s) [ext] + Glycine(c) [cyto] + Na+(s) [ext] -> Glutamine(c) [cyto] + Glycine(s) [ext] + Na+(c) [cyto]

24. Y+LAT2 Utilized transport (r1677)
   Glycine(s) [ext] + Phenylalanine(c) [cyto] + Na+(s) [ext] -> Glycine(c) [cyto] + Phenylalanine(s) [ext] + Na+(c) [cyto]

25. Y+LAT2 Utilized transport (r1762)
   Phenylalanine(s) [ext] + Glycine(c) [cyto] + Na+(s) [ext] -> Phenylalanine(c) [cyto] + Glycine(s) [ext] + Na+(c) [cyto]

26. Y+LAT2 Utilized transport (r1913)
   Glycine(s) [ext] + Na+(s) [ext] + Arginine(c) [cyto] -> Glycine(c) [cyto] + Na+(c) [cyto] + Arginine(s) [ext]

27. Amino Acid-Polyamine-Organocation (APC) TCDB:2.A.3.8.15 (r2008)
   Arginine(s) [ext] + Glycine(c) [cyto] -> Arginine(c) [cyto] + Glycine(s) [ext]

28. Y+LAT2 Utilized transport (r1914)
   Glycine(s) [ext] + Na+(s) [ext] + Ornithine(c) [cyto] -> Glycine(c) [cyto] + Na+(c) [cyto] + Ornithine(s) [ext]

29. Amino Acid-Polyamine-Organocation (APC) TCDB:2.A.3.8.15 (r2024)
   Ornithine(s) [ext] + Glycine(c) [cyto] -> Ornithine(c) [cyto] + Glycine(s) [ext]

30. Y+LAT2 Utilized transport (r1916)
   Glycine(s) [ext] + Na+(s) [ext] + Citrulline(c) [cyto] -> Glycine(c) [cyto] + Na+(c) [cyto] + Citrulline(s) [ext]

31. Amino Acid-Polyamine-Organocation (APC) TCDB:2.A.3.8.15 (r2056)
   Citrulline(s) [ext] + Glycine(c) [cyto] -> Citrulline(c) [cyto] + Glycine(s) [ext]

32. Y+LAT2 Utilized transport (r1671)
   Histidine(s) [ext] + Citrulline(c) [cyto] <-> Histidine(c) [cyto] + Citrulline(s) [ext]

33. Y+LAT2 Utilized transport (r1665)
   Lysine(s) [ext] + Histidine(c) [cyto] <-> Lysine(c) [cyto] + Histidine(s) [ext]

34. Y+LAT2 Utilized transport (r1917)
   Alanine(s) [ext] + Na+(s) [ext] + Lysine(c) [cyto] -> Alanine(c) [cyto] + Na+(c) [cyto] + Lysine(s) [ext]

35. Y+LAT2 Utilized transport (r1733)
   Methionine(s) [ext] + Alanine(c) [cyto] + Na+(s) [ext] -> Methionine(c) [cyto] + Alanine(s) [ext] + Na+(c) [cyto]

36. Y+LAT2 Utilized transport (r1690)
   Alanine(s) [ext] + Methionine(c) [cyto] + Na+(s) [ext] -> Alanine(c) [cyto] + Methionine(s) [ext] + Na+(c) [cyto]

37. Y+LAT2 Utilized transport (r1748)
   Tryptophan(s) [ext] + Alanine(c) [cyto] + Na+(s) [ext] -> Tryptophan(c) [cyto] + Alanine(s) [ext] + Na+(c) [cyto]

38. Y+LAT2 Utilized transport (r1691)
   Alanine(s) [ext] + Tryptophan(c) [cyto] + Na+(s) [ext] -> Alanine(c) [cyto] + Tryptophan(s) [ext] + Na+(c) [cyto]

39. Y+LAT2 Utilized transport (r1763)
   Phenylalanine(s) [ext] + Alanine(c) [cyto] + Na+(s) [ext] -> Phenylalanine(c) [cyto] + Alanine(s) [ext] + Na+(c) [cyto]

40. Y+LAT2 Utilized transport (r1692)
   Alanine(s) [ext] + Phenylalanine(c) [cyto] + Na+(s) [ext] -> Alanine(c) [cyto] + Phenylalanine(s) [ext] + Na+(c) [cyto]

41. Y+LAT2 Utilized transport (r1778)
   Tyrosine(s) [ext] + Alanine(c) [cyto] + Na+(s) [ext] -> Tyrosine(c) [cyto] + Alanine(s) [ext] + Na+(c) [cyto]

42. Y+LAT2 Utilized transport (r1693)
   Alanine(s) [ext] + Tyrosine(c) [cyto] + Na+(s) [ext] -> Alanine(c) [cyto] + Tyrosine(s) [ext] + Na+(c) [cyto]

43. Y+LAT2 Utilized transport (r1808)
   Leucine(s) [ext] + Alanine(c) [cyto] + Na+(s) [ext] -> Leucine(c) [cyto] + Alanine(s) [ext] + Na+(c) [cyto]

44. Y+LAT2 Utilized transport (r1695)
   Alanine(s) [ext] + Leucine(c) [cyto] + Na+(s) [ext] -> Alanine(c) [cyto] + Leucine(s) [ext] + Na+(c) [cyto]

45. Y+LAT2 Utilized transport (r1823)
   Proline(s) [ext] + Alanine(c) [cyto] + Na+(s) [ext] -> Proline(c) [cyto] + Alanine(s) [ext] + Na+(c) [cyto]

46. Y+LAT2 Utilized transport (r1696)
   Alanine(s) [ext] + Proline(c) [cyto] + Na+(s) [ext] -> Alanine(c) [cyto] + Proline(s) [ext] + Na+(c) [cyto]

47. Y+LAT2 Utilized transport (r1853)
   Valine(s) [ext] + Alanine(c) [cyto] + Na+(s) [ext] -> Valine(c) [cyto] + Alanine(s) [ext] + Na+(c) [cyto]

48. Y+LAT2 Utilized transport (r1698)
   Alanine(s) [ext] + Valine(c) [cyto] + Na+(s) [ext] -> Alanine(c) [cyto] + Valine(s) [ext] + Na+(c) [cyto]

49. Y+LAT2 Utilized transport (r1883)
   Homoserine(s) [ext] + Alanine(c) [cyto] + Na+(s) [ext] -> Homoserine(c) [cyto] + Alanine(s) [ext] + Na+(c) [cyto]

50. Y+LAT2 Utilized transport (r1700)
   Alanine(s) [ext] + Homoserine(c) [cyto] + Na+(s) [ext] -> Alanine(c) [cyto] + Homoserine(s) [ext] + Na+(c) [cyto]

51. Y+LAT2 Utilized transport (r1898)
   Isoleucine(s) [ext] + Alanine(c) [cyto] + Na+(s) [ext] -> Isoleucine(c) [cyto] + Alanine(s) [ext] + Na+(c) [cyto]

52. Y+LAT2 Utilized transport (r1701)
   Alanine(s) [ext] + Isoleucine(c) [cyto] + Na+(s) [ext] -> Alanine(c) [cyto] + Isoleucine(s) [ext] + Na+(c) [cyto]

53. Amino Acid-Polyamine-Organocation (APC) TCDB:2.A.3.8.15 (r1993)
   Lysine(s) [ext] + Alanine(c) [cyto] -> Lysine(c) [cyto] + Alanine(s) [ext]

54. Y+LAT2 Utilized transport (r1918)
   Alanine(s) [ext] + Na+(s) [ext] + Arginine(c) [cyto] -> Alanine(c) [cyto] + Na+(c) [cyto] + Arginine(s) [ext]

55. Amino Acid-Polyamine-Organocation (APC) TCDB:2.A.3.8.15 (r2009)
   Arginine(s) [ext] + Alanine(c) [cyto] -> Arginine(c) [cyto] + Alanine(s) [ext]

56. Y+LAT2 Utilized transport (r1919)
   Alanine(s) [ext] + Na+(s) [ext] + Ornithine(c) [cyto] -> Alanine(c) [cyto] + Na+(c) [cyto] + Ornithine(s) [ext]

57. Amino Acid-Polyamine-Organocation (APC) TCDB:2.A.3.8.15 (r2041)
   Histidine(s) [ext] + Alanine(c) [cyto] -> Histidine(c) [cyto] + Alanine(s) [ext]

58. Y+LAT2 Utilized transport (r1920)
   Alanine(s) [ext] + Na+(s) [ext] + Histidine(c) [cyto] -> Alanine(c) [cyto] + Na+(c) [cyto] + Histidine(s) [ext]

59. Amino Acid-Polyamine-Organocation (APC) TCDB:2.A.3.8.15 (r2057)
   Citrulline(s) [ext] + Alanine(c) [cyto] -> Citrulline(c) [cyto] + Alanine(s) [ext]

60. Y+LAT2 Utilized transport (r1921)
   Alanine(s) [ext] + Na+(s) [ext] + Citrulline(c) [cyto] -> Alanine(c) [cyto] + Na+(c) [cyto] + Citrulline(s) [ext]

61. Amino Acid-Polyamine-Organocation (APC) TCDB:2.A.3.8.15 (r2058)
   Citrulline(s) [ext] + Glutamine(c) [cyto] -> Citrulline(c) [cyto] + Glutamine(s) [ext]

62. Y+LAT2 Utilized transport (r1705)
   Glutamine(s) [ext] + Methionine(c) [cyto] + Na+(s) [ext] -> Glutamine(c) [cyto] + Methionine(s) [ext] + Na+(c) [cyto]

63. Y+LAT2 Utilized transport (r1734)
   Methionine(s) [ext] + Glutamine(c) [cyto] + Na+(s) [ext] -> Methionine(c) [cyto] + Glutamine(s) [ext] + Na+(c) [cyto]

64. Y+LAT2 Utilized transport (r1706)
   Glutamine(s) [ext] + Tryptophan(c) [cyto] + Na+(s) [ext] -> Glutamine(c) [cyto] + Tryptophan(s) [ext] + Na+(c) [cyto]

65. Y+LAT2 Utilized transport (r1749)
   Tryptophan(s) [ext] + Glutamine(c) [cyto] + Na+(s) [ext] -> Tryptophan(c) [cyto] + Glutamine(s) [ext] + Na+(c) [cyto]

66. Y+LAT2 Utilized transport (r1707)
   Glutamine(s) [ext] + Phenylalanine(c) [cyto] + Na+(s) [ext] -> Glutamine(c) [cyto] + Phenylalanine(s) [ext] + Na+(c) [cyto]

67. Y+LAT2 Utilized transport (r1764)
   Phenylalanine(s) [ext] + Glutamine(c) [cyto] + Na+(s) [ext] -> Phenylalanine(c) [cyto] + Glutamine(s) [ext] + Na+(c) [cyto]

68. Y+LAT2 Utilized transport (r1708)
   Glutamine(s) [ext] + Tyrosine(c) [cyto] + Na+(s) [ext] -> Glutamine(c) [cyto] + Tyrosine(s) [ext] + Na+(c) [cyto]

69. Y+LAT2 Utilized transport (r1779)
   Tyrosine(s) [ext] + Glutamine(c) [cyto] + Na+(s) [ext] -> Tyrosine(c) [cyto] + Glutamine(s) [ext] + Na+(c) [cyto]

70. Y+LAT2 Utilized transport (r1710)
   Glutamine(s) [ext] + Leucine(c) [cyto] + Na+(s) [ext] -> Glutamine(c) [cyto] + Leucine(s) [ext] + Na+(c) [cyto]

71. Y+LAT2 Utilized transport (r1809)
   Leucine(s) [ext] + Glutamine(c) [cyto] + Na+(s) [ext] -> Leucine(c) [cyto] + Glutamine(s) [ext] + Na+(c) [cyto]

72. Y+LAT2 Utilized transport (r1711)
   Glutamine(s) [ext] + Proline(c) [cyto] + Na+(s) [ext] -> Glutamine(c) [cyto] + Proline(s) [ext] + Na+(c) [cyto]

73. Y+LAT2 Utilized transport (r1824)
   Proline(s) [ext] + Glutamine(c) [cyto] + Na+(s) [ext] -> Proline(c) [cyto] + Glutamine(s) [ext] + Na+(c) [cyto]

74. Y+LAT2 Utilized transport (r1713)
   Glutamine(s) [ext] + Valine(c) [cyto] + Na+(s) [ext] -> Glutamine(c) [cyto] + Valine(s) [ext] + Na+(c) [cyto]

75. Y+LAT2 Utilized transport (r1854)
   Valine(s) [ext] + Glutamine(c) [cyto] + Na+(s) [ext] -> Valine(c) [cyto] + Glutamine(s) [ext] + Na+(c) [cyto]

76. Y+LAT2 Utilized transport (r1715)
   Glutamine(s) [ext] + Homoserine(c) [cyto] + Na+(s) [ext] -> Glutamine(c) [cyto] + Homoserine(s) [ext] + Na+(c) [cyto]

77. Y+LAT2 Utilized transport (r1884)
   Homoserine(s) [ext] + Glutamine(c) [cyto] + Na+(s) [ext] -> Homoserine(c) [cyto] + Glutamine(s) [ext] + Na+(c) [cyto]

78. Y+LAT2 Utilized transport (r1716)
   Glutamine(s) [ext] + Isoleucine(c) [cyto] + Na+(s) [ext] -> Glutamine(c) [cyto] + Isoleucine(s) [ext] + Na+(c) [cyto]

79. Y+LAT2 Utilized transport (r1899)
   Isoleucine(s) [ext] + Glutamine(c) [cyto] + Na+(s) [ext] -> Isoleucine(c) [cyto] + Glutamine(s) [ext] + Na+(c) [cyto]

80. Y+LAT2 Utilized transport (r1922)
   Glutamine(s) [ext] + Na+(s) [ext] + Lysine(c) [cyto] -> Glutamine(c) [cyto] + Na+(c) [cyto] + Lysine(s) [ext]

81. Amino Acid-Polyamine-Organocation (APC) TCDB:2.A.3.8.15 (r1994)
   Lysine(s) [ext] + Glutamine(c) [cyto] -> Lysine(c) [cyto] + Glutamine(s) [ext]

82. Y+LAT2 Utilized transport (r1942)
   Phenylalanine(s) [ext] + Na+(s) [ext] + Lysine(c) [cyto] -> Phenylalanine(c) [cyto] + Na+(c) [cyto] + Lysine(s) [ext]

83. Amino Acid-Polyamine-Organocation (APC) TCDB:2.A.3.8.15 (r1998)
   Lysine(s) [ext] + Phenylalanine(c) [cyto] -> Lysine(c) [cyto] + Phenylalanine(s) [ext]

84. Y+LAT2 Utilized transport (r1765)
   Phenylalanine(s) [ext] + Serine(c) [cyto] + Na+(s) [ext] -> Phenylalanine(c) [cyto] + Serine(s) [ext] + Na+(c) [cyto]

85. Y+LAT2 Utilized transport (r1722)
   Serine(s) [ext] + Phenylalanine(c) [cyto] + Na+(s) [ext] -> Serine(c) [cyto] + Phenylalanine(s) [ext] + Na+(c) [cyto]

86. Amino Acid-Polyamine-Organocation (APC) TCDB:2.A.3.8.15 (r2011)
   Arginine(s) [ext] + Serine(c) [cyto] -> Arginine(c) [cyto] + Serine(s) [ext]

87. Y+LAT2 Utilized transport (r1668)
   Arginine(s) [ext] + Histidine(c) [cyto] <-> Arginine(c) [cyto] + Histidine(s) [ext]

88. Y+LAT2 Utilized transport (r1923)
   Glutamine(s) [ext] + Na+(s) [ext] + Arginine(c) [cyto] -> Glutamine(c) [cyto] + Na+(c) [cyto] + Arginine(s) [ext]

89. Amino Acid-Polyamine-Organocation (APC) TCDB:2.A.3.8.15 (r2010)
   Arginine(s) [ext] + Glutamine(c) [cyto] -> Arginine(c) [cyto] + Glutamine(s) [ext]

90. Y+LAT2 Utilized transport (r1928)
   Serine(s) [ext] + Na+(s) [ext] + Arginine(c) [cyto] -> Serine(c) [cyto] + Na+(c) [cyto] + Arginine(s) [ext]

91. Amino Acid-Polyamine-Organocation (APC) TCDB:2.A.3.8.15 (r2012)
   Arginine(s) [ext] + Methionine(c) [cyto] -> Arginine(c) [cyto] + Methionine(s) [ext]

92. Y+LAT2 Utilized transport (r1933)
   Methionine(s) [ext] + Na+(s) [ext] + Arginine(c) [cyto] -> Methionine(c) [cyto] + Na+(c) [cyto] + Arginine(s) [ext]

93. Amino Acid-Polyamine-Organocation (APC) TCDB:2.A.3.8.15 (r2013)
   Arginine(s) [ext] + Tryptophan(c) [cyto] -> Arginine(c) [cyto] + Tryptophan(s) [ext]

94. Y+LAT2 Utilized transport (r1938)
   Tryptophan(s) [ext] + Na+(s) [ext] + Arginine(c) [cyto] -> Tryptophan(c) [cyto] + Na+(c) [cyto] + Arginine(s) [ext]

95. Amino Acid-Polyamine-Organocation (APC) TCDB:2.A.3.8.15 (r2014)
   Arginine(s) [ext] + Phenylalanine(c) [cyto] -> Arginine(c) [cyto] + Phenylalanine(s) [ext]

96. Y+LAT2 Utilized transport (r1943)
   Phenylalanine(s) [ext] + Na+(s) [ext] + Arginine(c) [cyto] -> Phenylalanine(c) [cyto] + Na+(c) [cyto] + Arginine(s) [ext]

97. Amino Acid-Polyamine-Organocation (APC) TCDB:2.A.3.8.15 (r2015)
   Arginine(s) [ext] + Tyrosine(c) [cyto] -> Arginine(c) [cyto] + Tyrosine(s) [ext]

98. Y+LAT2 Utilized transport (r1948)
   Tyrosine(s) [ext] + Na+(s) [ext] + Arginine(c) [cyto] -> Tyrosine(c) [cyto] + Na+(c) [cyto] + Arginine(s) [ext]

99. Amino Acid-Polyamine-Organocation (APC) TCDB:2.A.3.8.15 (r2016)
   Arginine(s) [ext] + Cysteine(c) [cyto] -> Arginine(c) [cyto] + Cysteine(s) [ext]

100. Y+LAT2 Utilized transport (r1953)
   Cysteine(s) [ext] + Na+(s) [ext] + Arginine(c) [cyto] -> Cysteine(c) [cyto] + Na+(c) [cyto] + Arginine(s) [ext]

101. Amino Acid-Polyamine-Organocation (APC) TCDB:2.A.3.8.15 (r2017)
   Arginine(s) [ext] + Leucine(c) [cyto] -> Arginine(c) [cyto] + Leucine(s) [ext]

102. Y+LAT2 Utilized transport (r1958)
   Leucine(s) [ext] + Na+(s) [ext] + Arginine(c) [cyto] -> Leucine(c) [cyto] + Na+(c) [cyto] + Arginine(s) [ext]

103. Amino Acid-Polyamine-Organocation (APC) TCDB:2.A.3.8.15 (r2018)
   Arginine(s) [ext] + Proline(c) [cyto] -> Arginine(c) [cyto] + Proline(s) [ext]

104. Y+LAT2 Utilized transport (r1963)
   Proline(s) [ext] + Na+(s) [ext] + Arginine(c) [cyto] -> Proline(c) [cyto] + Na+(c) [cyto] + Arginine(s) [ext]

105. Amino Acid-Polyamine-Organocation (APC) TCDB:2.A.3.8.15 (r2019)
   Arginine(s) [ext] + Asparagine(c) [cyto] -> Arginine(c) [cyto] + Asparagine(s) [ext]

106. Y+LAT2 Utilized transport (r1968)
   Asparagine(s) [ext] + Na+(s) [ext] + Arginine(c) [cyto] -> Asparagine(c) [cyto] + Na+(c) [cyto] + Arginine(s) [ext]

107. Amino Acid-Polyamine-Organocation (APC) TCDB:2.A.3.8.15 (r2020)
   Arginine(s) [ext] + Valine(c) [cyto] -> Arginine(c) [cyto] + Valine(s) [ext]

108. Y+LAT2 Utilized transport (r1973)
   Valine(s) [ext] + Na+(s) [ext] + Arginine(c) [cyto] -> Valine(c) [cyto] + Na+(c) [cyto] + Arginine(s) [ext]

109. Amino Acid-Polyamine-Organocation (APC) TCDB:2.A.3.8.15 (r2021)
   Arginine(s) [ext] + Threonine(c) [cyto] -> Arginine(c) [cyto] + Threonine(s) [ext]

110. Y+LAT2 Utilized transport (r1978)
   Threonine(s) [ext] + Na+(s) [ext] + Arginine(c) [cyto] -> Threonine(c) [cyto] + Na+(c) [cyto] + Arginine(s) [ext]

111. Amino Acid-Polyamine-Organocation (APC) TCDB:2.A.3.8.15 (r2022)
   Arginine(s) [ext] + Homoserine(c) [cyto] -> Arginine(c) [cyto] + Homoserine(s) [ext]

112. Y+LAT2 Utilized transport (r1983)
   Homoserine(s) [ext] + Na+(s) [ext] + Arginine(c) [cyto] -> Homoserine(c) [cyto] + Na+(c) [cyto] + Arginine(s) [ext]

113. Amino Acid-Polyamine-Organocation (APC) TCDB:2.A.3.8.15 (r2023)
   Arginine(s) [ext] + Isoleucine(c) [cyto] -> Arginine(c) [cyto] + Isoleucine(s) [ext]

114. Y+LAT2 Utilized transport (r1988)
   Isoleucine(s) [ext] + Na+(s) [ext] + Arginine(c) [cyto] -> Isoleucine(c) [cyto] + Na+(c) [cyto] + Arginine(s) [ext]

115. Y+LAT2 Utilized transport (r1776)
   Phenylalanine(s) [ext] + Isoleucine(c) [cyto] + Na+(s) [ext] -> Phenylalanine(c) [cyto] + Isoleucine(s) [ext] + Na+(c) [cyto]

116. Y+LAT2 Utilized transport (r1737)
   Methionine(s) [ext] + Phenylalanine(c) [cyto] + Na+(s) [ext] -> Methionine(c) [cyto] + Phenylalanine(s) [ext] + Na+(c) [cyto]

117. Y+LAT2 Utilized transport (r1766)
   Phenylalanine(s) [ext] + Methionine(c) [cyto] + Na+(s) [ext] -> Phenylalanine(c) [cyto] + Methionine(s) [ext] + Na+(c) [cyto]

118. Y+LAT2 Utilized transport (r1934)
   Methionine(s) [ext] + Na+(s) [ext] + Ornithine(c) [cyto] -> Methionine(c) [cyto] + Na+(c) [cyto] + Ornithine(s) [ext]

119. Amino Acid-Polyamine-Organocation (APC) TCDB:2.A.3.8.15 (r2028)
   Ornithine(s) [ext] + Methionine(c) [cyto] -> Ornithine(c) [cyto] + Methionine(s) [ext]

120. Y+LAT2 Utilized transport (r1936)
   Methionine(s) [ext] + Na+(s) [ext] + Citrulline(c) [cyto] -> Methionine(c) [cyto] + Na+(c) [cyto] + Citrulline(s) [ext]

121. Amino Acid-Polyamine-Organocation (APC) TCDB:2.A.3.8.15 (r2060)
   Citrulline(s) [ext] + Methionine(c) [cyto] -> Citrulline(c) [cyto] + Methionine(s) [ext]

122. Y+LAT2 Utilized transport (r1926)
   Glutamine(s) [ext] + Na+(s) [ext] + Citrulline(c) [cyto] -> Glutamine(c) [cyto] + Na+(c) [cyto] + Citrulline(s) [ext]

123. Amino Acid-Polyamine-Organocation (APC) TCDB:2.A.3.8.15 (r2026)
   Ornithine(s) [ext] + Glutamine(c) [cyto] -> Ornithine(c) [cyto] + Glutamine(s) [ext]

124. Y+LAT2 Utilized transport (r1924)
   Glutamine(s) [ext] + Na+(s) [ext] + Ornithine(c) [cyto] -> Glutamine(c) [cyto] + Na+(c) [cyto] + Ornithine(s) [ext]

125. Amino Acid-Polyamine-Organocation (APC) TCDB:2.A.3.8.15 (r2042)
   Histidine(s) [ext] + Glutamine(c) [cyto] -> Histidine(c) [cyto] + Glutamine(s) [ext]

126. Y+LAT2 Utilized transport (r1925)
   Glutamine(s) [ext] + Na+(s) [ext] + Histidine(c) [cyto] -> Glutamine(c) [cyto] + Na+(c) [cyto] + Histidine(s) [ext]

127. Y+LAT2 Utilized transport (r1670)
   Ornithine(s) [ext] + Histidine(c) [cyto] <-> Ornithine(c) [cyto] + Histidine(s) [ext]

128. Y+LAT2 Utilized transport (r1929)
   Serine(s) [ext] + Na+(s) [ext] + Ornithine(c) [cyto] -> Serine(c) [cyto] + Na+(c) [cyto] + Ornithine(s) [ext]

129. Amino Acid-Polyamine-Organocation (APC) TCDB:2.A.3.8.15 (r2027)
   Ornithine(s) [ext] + Serine(c) [cyto] -> Ornithine(c) [cyto] + Serine(s) [ext]

130. Y+LAT2 Utilized transport (r1931)
   Serine(s) [ext] + Na+(s) [ext] + Citrulline(c) [cyto] -> Serine(c) [cyto] + Na+(c) [cyto] + Citrulline(s) [ext]

131. Amino Acid-Polyamine-Organocation (APC) TCDB:2.A.3.8.15 (r2059)
   Citrulline(s) [ext] + Serine(c) [cyto] -> Citrulline(c) [cyto] + Serine(s) [ext]

132. Y+LAT2 Utilized transport (r1941)
   Tryptophan(s) [ext] + Na+(s) [ext] + Citrulline(c) [cyto] -> Tryptophan(c) [cyto] + Na+(c) [cyto] + Citrulline(s) [ext]

133. Y+LAT2 Utilized transport (r1767)
   Phenylalanine(s) [ext] + Tryptophan(c) [cyto] + Na+(s) [ext] -> Phenylalanine(c) [cyto] + Tryptophan(s) [ext] + Na+(c) [cyto]

134. Y+LAT2 Utilized transport (r1752)
   Tryptophan(s) [ext] + Phenylalanine(c) [cyto] + Na+(s) [ext] -> Tryptophan(c) [cyto] + Phenylalanine(s) [ext] + Na+(c) [cyto]

135. Amino Acid-Polyamine-Organocation (APC) TCDB:2.A.3.8.15 (r2029)
   Ornithine(s) [ext] + Tryptophan(c) [cyto] -> Ornithine(c) [cyto] + Tryptophan(s) [ext]

136. Y+LAT2 Utilized transport (r1939)
   Tryptophan(s) [ext] + Na+(s) [ext] + Ornithine(c) [cyto] -> Tryptophan(c) [cyto] + Na+(c) [cyto] + Ornithine(s) [ext]

137. Amino Acid-Polyamine-Organocation (APC) TCDB:2.A.3.8.15 (r2030)
   Ornithine(s) [ext] + Phenylalanine(c) [cyto] -> Ornithine(c) [cyto] + Phenylalanine(s) [ext]

138. Y+LAT2 Utilized transport (r1944)
   Phenylalanine(s) [ext] + Na+(s) [ext] + Ornithine(c) [cyto] -> Phenylalanine(c) [cyto] + Na+(c) [cyto] + Ornithine(s) [ext]

139. Amino Acid-Polyamine-Organocation (APC) TCDB:2.A.3.8.15 (r2031)
   Ornithine(s) [ext] + Tyrosine(c) [cyto] -> Ornithine(c) [cyto] + Tyrosine(s) [ext]

140. Y+LAT2 Utilized transport (r1949)
   Tyrosine(s) [ext] + Na+(s) [ext] + Ornithine(c) [cyto] -> Tyrosine(c) [cyto] + Na+(c) [cyto] + Ornithine(s) [ext]

141. Amino Acid-Polyamine-Organocation (APC) TCDB:2.A.3.8.15 (r2032)
   Ornithine(s) [ext] + Cysteine(c) [cyto] -> Ornithine(c) [cyto] + Cysteine(s) [ext]

142. Y+LAT2 Utilized transport (r1954)
   Cysteine(s) [ext] + Na+(s) [ext] + Ornithine(c) [cyto] -> Cysteine(c) [cyto] + Na+(c) [cyto] + Ornithine(s) [ext]

143. Amino Acid-Polyamine-Organocation (APC) TCDB:2.A.3.8.15 (r2034)
   Ornithine(s) [ext] + Proline(c) [cyto] -> Ornithine(c) [cyto] + Proline(s) [ext]

144. Y+LAT2 Utilized transport (r1959)
   Leucine(s) [ext] + Na+(s) [ext] + Ornithine(c) [cyto] -> Leucine(c) [cyto] + Na+(c) [cyto] + Ornithine(s) [ext]

145. Amino Acid-Polyamine-Organocation (APC) TCDB:2.A.3.8.15 (r2035)
   Ornithine(s) [ext] + Asparagine(c) [cyto] -> Ornithine(c) [cyto] + Asparagine(s) [ext]

146. Y+LAT2 Utilized transport (r1964)
   Proline(s) [ext] + Na+(s) [ext] + Ornithine(c) [cyto] -> Proline(c) [cyto] + Na+(c) [cyto] + Ornithine(s) [ext]

147. Amino Acid-Polyamine-Organocation (APC) TCDB:2.A.3.8.15 (r2036)
   Ornithine(s) [ext] + Valine(c) [cyto] -> Ornithine(c) [cyto] + Valine(s) [ext]

148. Y+LAT2 Utilized transport (r1969)
   Asparagine(s) [ext] + Na+(s) [ext] + Ornithine(c) [cyto] -> Asparagine(c) [cyto] + Na+(c) [cyto] + Ornithine(s) [ext]

149. Amino Acid-Polyamine-Organocation (APC) TCDB:2.A.3.8.15 (r2037)
   Ornithine(s) [ext] + Threonine(c) [cyto] -> Ornithine(c) [cyto] + Threonine(s) [ext]

150. Y+LAT2 Utilized transport (r1974)
   Valine(s) [ext] + Na+(s) [ext] + Ornithine(c) [cyto] -> Valine(c) [cyto] + Na+(c) [cyto] + Ornithine(s) [ext]

151. Amino Acid-Polyamine-Organocation (APC) TCDB:2.A.3.8.15 (r2038)
   Ornithine(s) [ext] + Homoserine(c) [cyto] -> Ornithine(c) [cyto] + Homoserine(s) [ext]

152. Y+LAT2 Utilized transport (r1979)
   Threonine(s) [ext] + Na+(s) [ext] + Ornithine(c) [cyto] -> Threonine(c) [cyto] + Na+(c) [cyto] + Ornithine(s) [ext]

153. Amino Acid-Polyamine-Organocation (APC) TCDB:2.A.3.8.15 (r2039)
   Ornithine(s) [ext] + Isoleucine(c) [cyto] -> Ornithine(c) [cyto] + Isoleucine(s) [ext]

154. Y+LAT2 Utilized transport (r1984)
   Homoserine(s) [ext] + Na+(s) [ext] + Ornithine(c) [cyto] -> Homoserine(c) [cyto] + Na+(c) [cyto] + Ornithine(s) [ext]

155. Y+LAT2 Utilized transport (r1775)
   Phenylalanine(s) [ext] + Homoserine(c) [cyto] + Na+(s) [ext] -> Phenylalanine(c) [cyto] + Homoserine(s) [ext] + Na+(c) [cyto]

156. Y+LAT2 Utilized transport (r1783)
   Tyrosine(s) [ext] + Phenylalanine(c) [cyto] + Na+(s) [ext] -> Tyrosine(c) [cyto] + Phenylalanine(s) [ext] + Na+(c) [cyto]

157. Y+LAT2 Utilized transport (r1768)
   Phenylalanine(s) [ext] + Tyrosine(c) [cyto] + Na+(s) [ext] -> Phenylalanine(c) [cyto] + Tyrosine(s) [ext] + Na+(c) [cyto]

158. Y+LAT2 Utilized transport (r1798)
   Cysteine(s) [ext] + Phenylalanine(c) [cyto] + Na+(s) [ext] -> Cysteine(c) [cyto] + Phenylalanine(s) [ext] + Na+(c) [cyto]

159. Y+LAT2 Utilized transport (r1769)
   Phenylalanine(s) [ext] + Cysteine(c) [cyto] + Na+(s) [ext] -> Phenylalanine(c) [cyto] + Cysteine(s) [ext] + Na+(c) [cyto]

160. Y+LAT2 Utilized transport (r1813)
   Leucine(s) [ext] + Phenylalanine(c) [cyto] + Na+(s) [ext] -> Leucine(c) [cyto] + Phenylalanine(s) [ext] + Na+(c) [cyto]

161. Y+LAT2 Utilized transport (r1770)
   Phenylalanine(s) [ext] + Leucine(c) [cyto] + Na+(s) [ext] -> Phenylalanine(c) [cyto] + Leucine(s) [ext] + Na+(c) [cyto]

162. Y+LAT2 Utilized transport (r1828)
   Proline(s) [ext] + Phenylalanine(c) [cyto] + Na+(s) [ext] -> Proline(c) [cyto] + Phenylalanine(s) [ext] + Na+(c) [cyto]

163. Y+LAT2 Utilized transport (r1771)
   Phenylalanine(s) [ext] + Proline(c) [cyto] + Na+(s) [ext] -> Phenylalanine(c) [cyto] + Proline(s) [ext] + Na+(c) [cyto]

164. Y+LAT2 Utilized transport (r1843)
   Asparagine(s) [ext] + Phenylalanine(c) [cyto] + Na+(s) [ext] -> Asparagine(c) [cyto] + Phenylalanine(s) [ext] + Na+(c) [cyto]

165. Y+LAT2 Utilized transport (r1772)
   Phenylalanine(s) [ext] + Asparagine(c) [cyto] + Na+(s) [ext] -> Phenylalanine(c) [cyto] + Asparagine(s) [ext] + Na+(c) [cyto]

166. Y+LAT2 Utilized transport (r1858)
   Valine(s) [ext] + Phenylalanine(c) [cyto] + Na+(s) [ext] -> Valine(c) [cyto] + Phenylalanine(s) [ext] + Na+(c) [cyto]

167. Y+LAT2 Utilized transport (r1773)
   Phenylalanine(s) [ext] + Valine(c) [cyto] + Na+(s) [ext] -> Phenylalanine(c) [cyto] + Valine(s) [ext] + Na+(c) [cyto]

168. Y+LAT2 Utilized transport (r1873)
   Threonine(s) [ext] + Phenylalanine(c) [cyto] + Na+(s) [ext] -> Threonine(c) [cyto] + Phenylalanine(s) [ext] + Na+(c) [cyto]

169. Y+LAT2 Utilized transport (r1774)
   Phenylalanine(s) [ext] + Threonine(c) [cyto] + Na+(s) [ext] -> Phenylalanine(c) [cyto] + Threonine(s) [ext] + Na+(c) [cyto]

170. Y+LAT2 Utilized transport (r1888)
   Homoserine(s) [ext] + Phenylalanine(c) [cyto] + Na+(s) [ext] -> Homoserine(c) [cyto] + Phenylalanine(s) [ext] + Na+(c) [cyto]

171. Y+LAT2 Utilized transport (r1945)
   Phenylalanine(s) [ext] + Na+(s) [ext] + Histidine(c) [cyto] -> Phenylalanine(c) [cyto] + Na+(c) [cyto] + Histidine(s) [ext]

172. Y+LAT2 Utilized transport (r1903)
   Isoleucine(s) [ext] + Phenylalanine(c) [cyto] + Na+(s) [ext] -> Isoleucine(c) [cyto] + Phenylalanine(s) [ext] + Na+(c) [cyto]

173. Y+LAT2 Utilized transport (r1946)
   Phenylalanine(s) [ext] + Na+(s) [ext] + Citrulline(c) [cyto] -> Phenylalanine(c) [cyto] + Na+(c) [cyto] + Citrulline(s) [ext]

174. Amino Acid-Polyamine-Organocation (APC) TCDB:2.A.3.8.15 (r2046)
   Histidine(s) [ext] + Phenylalanine(c) [cyto] -> Histidine(c) [cyto] + Phenylalanine(s) [ext]

175. Amino Acid-Polyamine-Organocation (APC) TCDB:2.A.3.8.15 (r2062)
   Citrulline(s) [ext] + Phenylalanine(c) [cyto] -> Citrulline(c) [cyto] + Phenylalanine(s) [ext]

176. Y+LAT2 Utilized transport (r1951)
   Tyrosine(s) [ext] + Na+(s) [ext] + Citrulline(c) [cyto] -> Tyrosine(c) [cyto] + Na+(c) [cyto] + Citrulline(s) [ext]

177. Amino Acid-Polyamine-Organocation (APC) TCDB:2.A.3.8.15 (r2063)
   Citrulline(s) [ext] + Tyrosine(c) [cyto] -> Citrulline(c) [cyto] + Tyrosine(s) [ext]

178. Y+LAT2 Utilized transport (r1956)
   Cysteine(s) [ext] + Na+(s) [ext] + Citrulline(c) [cyto] -> Cysteine(c) [cyto] + Na+(c) [cyto] + Citrulline(s) [ext]

179. Amino Acid-Polyamine-Organocation (APC) TCDB:2.A.3.8.15 (r2064)
   Citrulline(s) [ext] + Cysteine(c) [cyto] -> Citrulline(c) [cyto] + Cysteine(s) [ext]

180. Y+LAT2 Utilized transport (r1961)
   Leucine(s) [ext] + Na+(s) [ext] + Citrulline(c) [cyto] -> Leucine(c) [cyto] + Na+(c) [cyto] + Citrulline(s) [ext]

181. Amino Acid-Polyamine-Organocation (APC) TCDB:2.A.3.8.15 (r2065)
   Citrulline(s) [ext] + Leucine(c) [cyto] -> Citrulline(c) [cyto] + Leucine(s) [ext]

182. Y+LAT2 Utilized transport (r1966)
   Proline(s) [ext] + Na+(s) [ext] + Citrulline(c) [cyto] -> Proline(c) [cyto] + Na+(c) [cyto] + Citrulline(s) [ext]

183. Amino Acid-Polyamine-Organocation (APC) TCDB:2.A.3.8.15 (r2066)
   Citrulline(s) [ext] + Proline(c) [cyto] -> Citrulline(c) [cyto] + Proline(s) [ext]

184. Y+LAT2 Utilized transport (r1971)
   Asparagine(s) [ext] + Na+(s) [ext] + Citrulline(c) [cyto] -> Asparagine(c) [cyto] + Na+(c) [cyto] + Citrulline(s) [ext]

185. Amino Acid-Polyamine-Organocation (APC) TCDB:2.A.3.8.15 (r2067)
   Citrulline(s) [ext] + Asparagine(c) [cyto] -> Citrulline(c) [cyto] + Asparagine(s) [ext]

186. Y+LAT2 Utilized transport (r1976)
   Valine(s) [ext] + Na+(s) [ext] + Citrulline(c) [cyto] -> Valine(c) [cyto] + Na+(c) [cyto] + Citrulline(s) [ext]

187. Amino Acid-Polyamine-Organocation (APC) TCDB:2.A.3.8.15 (r2068)
   Citrulline(s) [ext] + Valine(c) [cyto] -> Citrulline(c) [cyto] + Valine(s) [ext]

188. Y+LAT2 Utilized transport (r1981)
   Threonine(s) [ext] + Na+(s) [ext] + Citrulline(c) [cyto] -> Threonine(c) [cyto] + Na+(c) [cyto] + Citrulline(s) [ext]

189. Amino Acid-Polyamine-Organocation (APC) TCDB:2.A.3.8.15 (r2069)
   Citrulline(s) [ext] + Threonine(c) [cyto] -> Citrulline(c) [cyto] + Threonine(s) [ext]

190. Major Facilitator(MFS) TCDB:2.A.1.44.1 (r2534)
   Threonine(s) [ext] <-> Threonine(c) [cyto]

191. Y+LAT2 Utilized transport (r1986)
   Homoserine(s) [ext] + Na+(s) [ext] + Citrulline(c) [cyto] -> Homoserine(c) [cyto] + Na+(c) [cyto] + Citrulline(s) [ext]

192. Amino Acid-Polyamine-Organocation (APC) TCDB:2.A.3.8.15 (r2070)
   Citrulline(s) [ext] + Homoserine(c) [cyto] -> Citrulline(c) [cyto] + Homoserine(s) [ext]

193. Major Facilitator(MFS) TCDB:2.A.1.44.1 (r2535)
   Homoserine(s) [ext] <-> Homoserine(c) [cyto]

194. Y+LAT2 Utilized transport (r1991)
   Isoleucine(s) [ext] + Na+(s) [ext] + Citrulline(c) [cyto] -> Isoleucine(c) [cyto] + Na+(c) [cyto] + Citrulline(s) [ext]

195. Amino Acid-Polyamine-Organocation (APC) TCDB:2.A.3.8.15 (r2061)
   Citrulline(s) [ext] + Tryptophan(c) [cyto] -> Citrulline(c) [cyto] + Tryptophan(s) [ext]

196. Amino Acid-Polyamine-Organocation (APC) TCDB:2.A.3.8.15 (r2071)
   Citrulline(s) [ext] + Isoleucine(c) [cyto] -> Citrulline(c) [cyto] + Isoleucine(s) [ext]

197. Y+LAT2 Utilized transport (r1989)
   Isoleucine(s) [ext] + Na+(s) [ext] + Ornithine(c) [cyto] -> Isoleucine(c) [cyto] + Na+(c) [cyto] + Ornithine(s) [ext]